Pentose and glucuronate interconversions in Homo sapiens
Subsystem of ecModel (SysBioChalmers/EnzymeConstrained_humanModels), a genome-scale metabolic model of Homo sapiens. It holds 12 reactions and 11 genes.
The model file names no subsystems; reactions are grouped by the subsystem or pathway that their identifiers have in BiGG, VMH, KEGG or MetaCyc, so a group may be only a fragment of its pathway.

1. (No1) (HMR_4590No1)
   H+ [cytosol] + L-xylulose [cytosol] + NADPH [cytosol] + 0.000185185 prot_Q7Z4W1 [extracellular] → NADP+ [cytosol] + xylitol [cytosol]
   Genes: DCXR

2. (arm) (arm_HMR_4591)
   NAD+ + xylitol → pmet_HMR_4591  (cytosol)
   Genes: PECR or MECR

3. (reversible) (arm) (arm_HMR_4592_REV)
   NADP+ + xylitol → pmet_HMR_4592_REV  (cytosol)
   Genes: AKR1B1 or AKR1B10

4. (arm) (arm_HMR_4592)
   D-xylose + H+ + NADPH → pmet_HMR_4592  (cytosol)
   Genes: AKR1B1 or AKR1B10

5. (arm) (arm_HMR_8341)
   H+ + L-arabinose + NADPH → pmet_HMR_8341  (cytosol)
   Genes: AKR7A2 or AKR1B1 or AKR1A1

6. (No1) (HMR_8726No1)
   ATP [cytosol] + D-ribulose [cytosol] + 2.83447e-05 prot_Q9H477 [extracellular] → ADP [cytosol] + ribulose-5-phosphate [cytosol]
   Genes: RBKS

7. (No1) (HMR_8727No1)
   H2O [cytosol] + UDP-glucuronate [cytosol] + 5.08751e-08 prot_Q9Y673 [extracellular] → D-glucuronate 1-phosphate [cytosol] + UMP [cytosol]
   Genes: ALG5

8. (No1) (HMR_8729No1)
   H2O [cytosol] + UDP-glucuronate [cytosol] + 0.000164366 prot_Q8NBZ7 [extracellular] → glucuronate [cytosol] + UDP [cytosol]
   Genes: UXS1

9. (No1) (HMR_6537No1)
   glucuronate [cytosol] + H+ [cytosol] + NADPH [cytosol] + 4.2735e-05 prot_P14550 [extracellular] → L-gulonate [cytosol] + NADP+ [cytosol]
   Genes: AKR1A1

10. (reversible) (No1) (HMR_6537_REVNo1)
   L-gulonate [cytosol] + NADP+ [cytosol] + 2.08385e-07 prot_P14550 [extracellular] → glucuronate [cytosol] + H+ [cytosol] + NADPH [cytosol]
   Genes: AKR1A1

11. (No1) (HMR_4595No1)
   ADP [cytosol] + D-xylulose-5-phosphate [cytosol] + 7.93651e-06 prot_O75191 [extracellular] → ATP [cytosol] + D-xylulose [cytosol]
   Genes: XYLB

12. (reversible) (No1) (HMR_4595_REVNo1)
   ATP [cytosol] + D-xylulose [cytosol] + 7.93651e-06 prot_O75191 [extracellular] → ADP [cytosol] + D-xylulose-5-phosphate [cytosol]
   Genes: XYLB

Genes: DCXR, PECR, MECR, AKR1B1, AKR1B10, XYLB, AKR7A2, AKR1A1, RBKS, ALG5, UXS1